map01200 in Lactiplantibacillus plantarum WCFS1
Subsystem of LPL_AU3 (Devlin-Moyer/macaw), a genome-scale metabolic model of Lactiplantibacillus plantarum WCFS1. It holds 63 reactions and 116 genes.

1. Catalase, EC 1.11.1.21, 1.11.1.6
   2 Hydrogen peroxide → 2 H2O + O2  (cytosol)
   Genes: lp_3578

2. Succinyl-coA reductase (NADPH), EC 1.2.1.76
   H+ + Succinyl-CoA + NADPH ⇌ NADP+ + Succinic semialdehyde + CoA  (cytosol)
   Genes: lp_3092

3. Gamma-hydroxybutyrate dehydrogenase (NADH), EC 1.1.1.61
   H+ + Succinic semialdehyde + NADH ⇌ NAD+ + Gamma-hydroxybutyrate  (cytosol)
   Genes: lp_2548

4. Gamma-hydroxybutyrate dehydrogenase (NADPH), EC 1.1.1.-, 1.1.1.
   NADPH + H+ + Succinic semialdehyde ⇌ Gamma-hydroxybutyrate + NADP+  (cytosol)
   Genes: lp_2548

5. Malonic semialdehyde reductase, EC 1.1.1.-, 1.1.1.298
   Malonate semialdehyde + NADPH + H+ → NADP+ + 3-Hydroxypropanoate  (cytosol)
   Genes: (lp_3110) or (lp_3096) or (lp_2851) or (lp_2568) or (lp_3026) or (lp_2089)

6. Gluconokinase, EC 2.7.1.12
   ATP C10H12N5O13P3 + D-Gluconate → 6-Phospho-D-gluconate + ADP C10H12N5O10P2 + H+  (cytosol)
   Genes: lp_1250

7. Phosphogluconate dehydrogenase, EC 1.1.1.351, 1.1.1.44
   6-Phospho-D-gluconate + NADP+ → CO2 + NADPH + D-Ribulose 5-phosphate  (cytosol)
   Genes: (lp_1251) or (lp_1541)

8. Phosphoribulokinase, EC 2.7.1.19
   ATP C10H12N5O13P3 + D-Ribulose 5-phosphate → D-Ribulose 1,5-bisphosphate + ADP C10H12N5O10P2 + H+  (cytosol)
   Genes: lp_1562

9. Ribulose 5-phosphate 3-epimerase, EC 5.1.3.1
   D-Ribulose 5-phosphate ⇌ D-Xylulose 5-phosphate  (cytosol)
   Genes: lp_1621

10. Transketolase, EC 2.2.1.1
   D-Erythrose 4-phosphate + D-Xylulose 5-phosphate ⇌ D-Fructose 6-phosphate + Glyceraldehyde 3-phosphate  (cytosol)
   Genes: (lp_3135) or (lp_3538) or (lp_1083) or (lp_0489 and lp_0491) or (lp_2153 and lp_0489) or (lp_0489)

11. Phosphofructokinase, EC 2.7.1.11
   ATP C10H12N5O13P3 + D-Fructose 6-phosphate → ADP C10H12N5O10P2 + D-Fructose 1,6-bisphosphate + H+  (cytosol)
   Genes: lp_2096 and lp_1898

12. Fructose-bisphosphate aldolase, EC 4.1.2.13
   D-Fructose 1,6-bisphosphate ⇌ Dihydroxyacetone phosphate + Glyceraldehyde 3-phosphate  (cytosol)
   Genes: lp_0330

13. Triose-phosphate isomerase, EC 5.3.1.1
   Dihydroxyacetone phosphate ⇌ Glyceraldehyde 3-phosphate  (cytosol)
   Genes: (lp_0790) or (lp_0791)

14. Glyceraldehyde-3-phosphate dehydrogenase, EC 1.2.1.12, 1.2.1.59
   Glyceraldehyde 3-phosphate + Phosphate + NAD+ ⇌ NADH + 3-Phospho-D-glyceroyl phosphate + H+  (cytosol)
   Genes: lp_0789

15. Phosphoglycerate kinase, EC 2.7.2.3
   3-Phospho-D-glycerate + ATP C10H12N5O13P3 ⇌ ADP C10H12N5O10P2 + 3-Phospho-D-glyceroyl phosphate  (cytosol)
   Genes: lp_0790

16. Glyceraldehyde-3-phosphate dehydrogenase (NAD(P)+) (phosphorylating), EC 1.2.1.13, 1.2.1.59
   3-Phospho-D-glyceroyl phosphate + H+ + NADPH → Glyceraldehyde 3-phosphate + NADP+ + Phosphate  (cytosol)
   Genes: lp_0789

17. Sedoheptulose 1,7-bisphosphate D-glyceraldehyde-3-phosphate-lyase, EC 4.1.2, 4.1.2.13
   Sedoheptulose 1,7-bisphosphate ⇌ D-Erythrose 4-phosphate + Dihydroxyacetone phosphate  (cytosol)
   Genes: lp_0330

18. Fructose-bisphosphatase, EC 3.1.3.11
   H2O + D-Fructose 1,6-bisphosphate → D-Fructose 6-phosphate + Phosphate  (cytosol)
   Genes: (lp_2147) or (lp_0475)

19. Dihydroxyacetone kinase, EC 2.7.1.29
   ATP C10H12N5O13P3 + Dihydroxyacetone → ADP C10H12N5O10P2 + Dihydroxyacetone phosphate + H+  (cytosol)
   Genes: (lp_1103) or (lp_0168)

20. Methylmalonate-semialdehyde dehydrogenase (malonic semialdehyde), EC 1.2.1, 1.2.1.18, 1.2.1.27
   CoA + Malonate semialdehyde + NAD+ → CO2 + NADH + Acetyl-CoA  (cytosol)
   Genes: lp_3092

21. Phosphotransacetylase, EC 2.3.1.8
   Phosphate + Acetyl-CoA ⇌ Acetyl phosphate + CoA  (cytosol)
   Genes: lp_0807

22. Acetate kinase, EC 2.7.2.1, 2.7.2.15
   Acetate + ATP C10H12N5O13P3 ⇌ Acetyl phosphate + ADP C10H12N5O10P2  (cytosol)
   Genes: (lp_0210) or (lp_2242) or (lp_0310)

23. Acetyl-CoA carboxylase, EC 6.4.1.2
   Acetyl-CoA + ATP C10H12N5O13P3 + Bicarbonate → ADP C10H12N5O10P2 + Phosphate + Malonyl CoA C24H33N7O19P3S + H+  (cytosol)
   Genes: (lp_1680 and lp_1678 and lp_1676 and lp_0591) or (lp_1678 and lp_1679 and lp_1676 and lp_1680) or (lp_1679 and lp_1676) or (lp_0362 and lp_1679) or (lp_1676 and lp_0591) or (lp_0362 and lp_0591) or (lp_1680 and lp_1679 and lp_1678 and lp_1676 and lp_0854) or (lp_1680 and lp_1678 and lp_1676 and lp_0854 and lp_0337) or (lp_1679 and lp_1678 and lp_1676 and lp_0854 and lp_0337) or (lp_1678 and lp_1676 and lp_0854 and lp_0337) or (lp_1679 and lp_1678 and lp_1680 and lp_0854 and lp_0337) or (lp_1678 and lp_1680 and lp_0854 and lp_0337) or (lp_1679 and lp_1678 and lp_0854 and lp_0337) or (lp_1678 and lp_0854 and lp_0337) or (lp_1679 and lp_1680 and lp_1676 and lp_0854 and lp_0337) or (lp_1680 and lp_1676 and lp_0854 and lp_0337) or (lp_1679 and lp_1676 and lp_0854 and lp_0337) or (lp_1676 and lp_0854 and lp_0337) or (lp_1679 and lp_1680 and lp_0854 and lp_0337) or (lp_1680 and lp_0854 and lp_0337) or (lp_1679 and lp_0854 and lp_0337) or (lp_0854 and lp_0337) or (lp_1680 and lp_1679 and lp_1678 and lp_1676 and lp_0337) or (lp_1680 and lp_1678 and lp_1676 and lp_0337) or (lp_1679 and lp_1678 and lp_1676 and lp_0337) or (lp_1678 and lp_1676 and lp_0337) or (lp_1679 and lp_1678 and lp_1680 and lp_0337) or (lp_1678 and lp_1680 and lp_0337) or (lp_1679 and lp_1678 and lp_0337) or (lp_1678 and lp_0337) or (lp_1679 and lp_1680 and lp_1676 and lp_0337) or (lp_1680 and lp_1676 and lp_0337) or (lp_1679 and lp_1676 and lp_0337) or (lp_1676 and lp_0337) or (lp_1679 and lp_1680 and lp_0337) or (lp_1680 and lp_0337) or (lp_1679 and lp_0337) or (lp_0337) or (lp_1679 and lp_2136 and lp_1680 and lp_1676) or (lp_0591 and lp_2136 and lp_1680 and lp_1676)

24. Serine O-acetyltransferase, EC 2.3.1.30
   L-Serine + Acetyl-CoA ⇌ CoA + O-Acetyl-L-serine  (cytosol)
   Genes: lp_0254

25. Cysteine synthase, EC 2.5.1.47, 2.5.1.65
   Hydrogen sulfide + O-Acetyl-L-serine → H+ + L-Cysteine + Acetate  (cytosol)
   Genes: (lp_2536) or (lp_0256)

26. Acetyl-CoA synthetase, EC 6.2.1.1
   Acetate + ATP C10H12N5O13P3 + CoA → AMP C10H12N5O7P + Diphosphate + Acetyl-CoA  (cytosol)
   Genes: (lp_0578) or (lp_0581) or (lp_2019)

27. Acetoacetyl CoA reductase, EC 1.1.1.36
   Acetoacetyl-CoA + H+ + NADPH → NADP+ + (R)-3-Hydroxybutyryl-CoA  (cytosol)
   Genes: (lp_0364) or (lp_1668) or (lp_2568) or (lp_2089)

28. Fumarase, EC 4.2.1.2
   H2O + Fumarate ⇌ L-Malate  (cytosol)
   Genes: (lp_1089 and lp_1090) or (lp_1112) or (lp_1089)

29. Malic enzyme (NADP), EC 1.1.1.40
   L-Malate + NADP+ → NADPH + CO2 + Pyruvate  (cytosol)
   Genes: lp_1105

30. Pyruvate,phosphate dikinase., EC 2.7.9.1
   ATP C10H12N5O13P3 + Phosphate + Pyruvate → Diphosphate + H+ + Phosphoenolpyruvate + AMP C10H12N5O7P  (cytosol)
   Genes: (lp_1274) or (lp_1912)

31. Pyruvate kinase, EC 2.7.1.40
   ADP C10H12N5O10P2 + Phosphoenolpyruvate + H+ → Pyruvate + ATP C10H12N5O13P3  (cytosol)
   Genes: (lp_1897) or (lp_1675)

32. Pyruvate dehydrogenase, EC 1.2.1, 1.2.1.51, 1.2.4.1
   NAD+ + Pyruvate + CoA → CO2 + NADH + Acetyl-CoA  (cytosol)
   Genes: (lp_2153 and lp_2151 and lp_2154 and lp_2152) or (lp_2153 and lp_2151 and lp_2152)

33. Pyruvate carboxylase, EC 6.4.1.1
   ATP C10H12N5O13P3 + Bicarbonate + Pyruvate → ADP C10H12N5O10P2 + H+ + Oxaloacetate + Phosphate  (cytosol)
   Genes: (lp_1678) or (lp_2136)

34. Phosphoenolpyruvate carboxykinase, EC 4.1.1.49
   ATP C10H12N5O13P3 + Oxaloacetate → ADP C10H12N5O10P2 + Phosphoenolpyruvate + CO2  (cytosol)
   Genes: lp_3418

35. Enolase, EC 4.2.1.11
   D-Glycerate 2-phosphate ⇌ H2O + Phosphoenolpyruvate  (cytosol)
   Genes: lp_0792

36. Aspartate transaminase, EC 2.6.1.1
   2-Oxoglutarate + L-Aspartate ⇌ L-Glutamate + Oxaloacetate  (cytosol)
   Genes: (lp_0710) or (lp_1280) or (lp_0874) or (lp_2684) or (lp_1739) or (lp_0339) or (lp_2057)

37. Phosphoserine transaminase, EC 2.6.1.52
   3-Phosphohydroxypyruvate + L-Glutamate → 2-Oxoglutarate + O-Phospho-L-serine  (cytosol)
   Genes: (lp_0204) or (lp_0710)

38. Glycine transaminase, EC 2.6.1.4, 2.6.1.44
   Glyoxylate + L-Glutamate ⇌ Glycine + 2-Oxoglutarate  (cytosol)
   Genes: lp_0710

39. L-alanine transaminase, EC 2.6.1.2
   2-Oxoglutarate + L-Alanine ⇌ L-Glutamate + Pyruvate  (cytosol)
   Genes: (lp_0339) or (lp_1739) or (lp_1280) or (lp_2057) or (lp_2684) or (lp_0874) or (lp_0710)

40. Phosphoenolpyruvate synthase, EC 2.7.9.2
   Pyruvate + ATP C10H12N5O13P3 + H2O → Phosphoenolpyruvate + AMP C10H12N5O7P + 2 H+ + Phosphate  (cytosol)
   Genes: lp_1912

41. SER AL, EC 4.3.1.15, 4.3.1.17, 4.3.1.19
   L-Serine ⇌ H+ + Pyruvate + Ammonia  (cytosol)
   Genes: lp_2776

42. Glycine hydroxymethyltransferase, reversible, EC 2.1.2.1
   5,6,7,8-Tetrahydrofolate + L-Serine ⇌ H2O + Glycine + 5,10-Methylenetetrahydrofolate  (cytosol)
   Genes: lp_2375

43. Serine-glyoxilate aminotransferase, EC 2.6.1.45
   Glyoxylate + L-Serine ⇌ Glycine + Hydroxypyruvate  (cytosol)
   Genes: lp_0710

44. Hydroxypyruvate reductase (NADH), EC 1.1.1.26, 1.1.1.29, 1.1.1.81
   Hydroxypyruvate + H+ + NADH → NAD+ + (R)-Glycerate  (cytosol)
   Genes: (lp_0785) or (lp_2684) or (lp_1280) or (lp_0874) or (lp_2057)

45. Glycerate kinase, EC 2.7.1.31
   (R)-Glycerate + ATP C10H12N5O13P3 → 3-Phospho-D-glycerate + H+ + ADP C10H12N5O10P2  (cytosol)
   Genes: lp_3266

46. Phosphoglycerate mutase, EC 5.4.2.1, 5.4.2.11, 5.4.2.12
   D-Glycerate 2-phosphate ⇌ 3-Phospho-D-glycerate  (cytosol)
   Genes: (lp_3170) or (lp_0900) or (lp_1785) or (lp_0901) or (lp_2868) or (lp_2785) or (lp_2170) or (lp_0971) or (lp_0597) or (lp_0205) or (lp_1838) or (lp_3495) or (lp_3234) or (lp_3502) or (lp_1685)

47. Phosphoglycerate dehydrogenase, EC 1.1.1.95
   3-Phospho-D-glycerate + NAD+ → 3-Phosphohydroxypyruvate + H+ + NADH  (cytosol)
   Genes: (lp_2790) or (lp_0203) or (lp_0785)

48. Glycerate kinase, EC 2.7.1.165, 2.7.1.31
   ATP C10H12N5O13P3 + (R)-Glycerate → D-Glycerate 2-phosphate + ADP C10H12N5O10P2 + H+  (cytosol)
   Genes: lp_3266

49. Methylenetetrahydrofolate dehydrogenase (NADP), EC 1.5.1.5
   5,10-Methylenetetrahydrofolate + NADP+ ⇌ 5,10-Methenyltetrahydrofolate + NADPH  (cytosol)
   Genes: lp_1599

50. Methenyltetrahydrofolate cyclohydrolase, EC 1.5.1.15, 3.5.4.9
   H2O + 5,10-Methenyltetrahydrofolate ⇌ 10-Formyltetrahydrofolate + H+  (cytosol)
   Genes: (lp_1599) or (lp_1779)

51. Phosphoserine phosphatase (L-serine), EC 3.1.3.3
   H2O + O-Phospho-L-serine → Phosphate + L-Serine  (cytosol)
   Genes: (lp_0597) or (lp_3170)

52. Malate dehydrogenase, EC 1.1.1.299, 1.1.1.37
   L-Malate + NAD+ ⇌ Oxaloacetate + H+ + NADH  (cytosol)
   Genes: (lp_0537) or (lp_1101) or (lp_1245) or (lp_2349) or (lp_0350) or (lp_3150)

53. Malic enzyme (NAD), EC 1.1.1.38, 1.1.1.39
   L-Malate + NAD+ → CO2 + NADH + Pyruvate  (cytosol)
   Genes: (lp_1118) or (lp_1105)

54. Aldehyde dehydrogenase  formaldehyde  NAD, EC 1.2.1.46
   NAD+ + H2O + Formaldehyde → Formate + 2 H+ + NADH  (cytosol)
   Genes: (lp_2873) or (lp_1665) or (lp_3054) or (lp_0047) or (lp_3092)

55. Formate-tetrahydrofolate ligase, EC 6.3.4.3
   ATP C10H12N5O13P3 + Formate + 5,6,7,8-Tetrahydrofolate → 10-Formyltetrahydrofolate + ADP C10H12N5O10P2 + Phosphate  (cytosol)
   Genes: (lp_1599) or (lp_1779)

56. Phosphoglycolate phosphatase, EC 3.1.3.18
   2-Phosphoglycolate + H2O → Glycolate C2H3O3 + Phosphate  (cytosol)
   Genes: (lp_3544) or (lp_0872) or (lp_1932) or (lp_3078)

57. Glycolate oxidase, EC 1.1.3.15
   Glycolate C2H3O3 + O2 → Glyoxylate + Hydrogen peroxide  (cytosol)
   Genes: lp_0291

58. 2-dehydro-3-deoxygluconokinase, EC 2.7.1.178, 2.7.1.45
   2-Dehydro-3-deoxy-D-gluconate + ATP C10H12N5O13P3 → 2-Dehydro-3-deoxy-D-gluconate 6-phosphate + H+ + ADP C10H12N5O10P2  (cytosol)
   Genes: lp_0253

59. Beta-D-Glucose-6-phosphate NADP+ 1-oxoreductase, EC 1.1.1.363, 1.1.1.49
   Beta D glucose 6 phosphate C6H11O9P + NADP+ → NADPH + 6-phospho-D-glucono-1,5-lactone + H+  (cytosol)
   Genes: lp_2681

60. 6-phosphogluconolactonase, EC 3.1.1.31
   6-phospho-D-glucono-1,5-lactone + H2O → 6-Phospho-D-gluconate + H+  (cytosol)
   Genes: (lp_0226) or (lp_2219)

61. Propionyl-CoA carboxylase, EC 6.4.1.3
   Propanoyl-CoA + ATP C10H12N5O13P3 + Bicarbonate → Phosphate + (S)-Methylmalonyl-CoA + ADP C10H12N5O10P2 + H+  (cytosol)
   Genes: (lp_1679 and lp_1676) or (lp_0362 and lp_1679) or (lp_1676 and lp_0591) or (lp_0362 and lp_0591)

62. Acyl-CoA dehydrogenase (butanoyl-CoA), EC 1.3.3.6, 1.3.8.1, 1.3.8.7
   FAD + Butanoyl-CoA ⇌ Crotonoyl-CoA + FADH2  (cytosol)
   Genes: lp_0163

63. Acyl-CoA dehydrogenase (butanoyl-CoA), EC 1.3.1.44, 1.3.1.9, 1.3.99.2
   H+ + Crotonoyl-CoA + NADH ⇌ Butanoyl-CoA + NAD+  (cytosol)
   Genes: lp_0163

Genes: lp_0578, lp_0581, lp_2019, lp_1599, lp_0807, lp_3170, lp_0900, lp_1785, lp_0901, lp_2868, lp_2785, lp_2170, lp_0971, lp_0597, lp_0205, lp_1838, lp_3495, lp_3234, lp_3502, lp_1685, lp_3578, lp_3092, lp_0204, lp_0710, lp_1897, lp_1675, lp_3418, lp_1274, lp_1912, lp_2790, lp_0203, lp_0785, lp_1562, lp_2153, lp_2151, lp_2154, lp_2152, lp_1280, lp_0874, lp_2684, lp_1739, lp_0339, lp_2057, lp_3110, lp_3096, lp_2851, lp_2568, lp_3026, lp_2089, lp_3266, lp_1250, lp_0291, lp_0226, lp_2219, lp_1103, lp_0168, lp_2096, lp_1898, lp_0364, lp_1668, lp_3135, lp_3538, lp_1083, lp_0489, lp_0491, lp_1089, lp_1090, lp_1112, lp_2548, lp_2873, lp_1665, lp_3054, lp_0047, lp_0330, lp_1621, lp_1680, lp_1678, lp_1676, lp_0591, lp_1679, lp_0362, lp_0854, lp_0337, lp_2136, lp_0792, lp_0790, lp_0791, lp_0254, lp_1105, lp_1251, lp_1541, lp_3544, lp_0872, lp_1932, lp_3078, lp_2536, lp_0256, lp_0210, lp_2242, lp_0310, lp_0253, lp_0163, lp_2147, lp_0475, lp_2375, lp_0789, lp_2776, lp_1779, lp_1118, lp_2681, lp_0537, lp_1101, lp_1245, lp_2349, lp_0350, lp_3150